Valine, leucine and isoleucine degradation - Betaproteobacteria bacterium UKL13-2
KEGG pathway beb00280
Organism: Betaproteobacteria bacterium UKL13-2 (Prokaryotes > Bacteria > Betaproteobacteria > unclassified Betaproteobacteria)
Genes are placed on KEGG's reference pathway by orthology. The organism may not use every step.
Class: Metabolism > Amino acid metabolism

Leucine degradation, leucine => acetoacetate + acetyl-CoA (module M00036, partly present):
1) L-Leucine <=> 4-Methyl-2-oxopentanoate. L-Leucine + 2-Oxoglutarate <=> 4-Methyl-2-oxopentanoate + L-Glutamate (R01090, EC 2.6.1.42). Catalysed by branched-chain amino acid aminotransferase: AEM42_11690.
2) 4-Methyl-2-oxopentanoate + Enzyme N6-(lipoyl)lysine => [Dihydrolipoyllysine-residue (2-methylpropanoyl)transferase] S-(3-methylbutanoyl)dihydrolipoyllysine. Reaction R07601 then R07602. No gene is listed for this step.
3) [Dihydrolipoyllysine-residue (2-methylpropanoyl)transferase] S-(3-methylbutanoyl)dihydrolipoyllysine => 3-Methylbutanoyl-CoA + Enzyme N6-(dihydrolipoyl)lysine. Reaction R04097. No gene is listed for this step.
4) Enzyme N6-(dihydrolipoyl)lysine => Enzyme N6-(lipoyl)lysine. Enzyme N6-(dihydrolipoyl)lysine + NAD+ <=> Enzyme N6-(lipoyl)lysine + NADH + H+ (R07618, EC 1.8.1.4). Catalysed by dihydrolipoyl dehydrogenase: AEM42_06135, AEM42_07905.
5) From the product of step 3: 3-Methylbutanoyl-CoA => 3-Methylcrotonyl-CoA. 3-Methylbutanoyl-CoA + FAD <=> 3-Methylcrotonyl-CoA + FADH2 (R04095, EC 1.3.8.4, 1.3.8.7). Catalysed by acyl-CoA dehydrogenase: AEM42_09175; isovaleryl-CoA dehydrogenase: AEM42_09645.
6) 3-Methylcrotonyl-CoA => 3-Methylglutaconyl-CoA. ATP + 3-Methylcrotonyl-CoA + HCO3- <=> ADP + Orthophosphate + 3-Methylglutaconyl-CoA (R04138, EC 6.4.1.4). Catalysed by 3-methylcrotonyl-CoA carboxylase alpha subunit: AEM42_09600; 3-methylcrotonyl-CoA carboxylase beta subunit: AEM42_09620.
7) 3-Methylglutaconyl-CoA <=> (S)-3-Hydroxy-3-methylglutaryl-CoA. (S)-3-Hydroxy-3-methylglutaryl-CoA <=> 3-Methylglutaconyl-CoA + H2O (R02085, EC 4.2.1.18). Catalysed by methylglutaconyl-CoA hydratase: AEM42_09610.
8) (S)-3-Hydroxy-3-methylglutaryl-CoA => Acetoacetate. (S)-3-Hydroxy-3-methylglutaryl-CoA <=> Acetyl-CoA + Acetoacetate (R01360, EC 4.1.3.4). Catalysed by hydroxymethylglutaryl-CoA lyase: AEM42_02025.

Further reactions:
  (S)-2-Methylbutanoyl-CoA => 2-Methylbut-2-enoyl-CoA. (S)-2-Methylbutanoyl-CoA + Acceptor <=> 2-Methylbut-2-enoyl-CoA + Reduced acceptor (R03172, EC 1.3.8.7). Catalysed by acyl-CoA dehydrogenase: AEM42_09175.
  2-Methylbut-2-enoyl-CoA => (2S,3S)-3-Hydroxy-2-methylbutanoyl-CoA. (2S,3S)-3-Hydroxy-2-methylbutanoyl-CoA <=> 2-Methylbut-2-enoyl-CoA + H2O (R04204, EC 4.2.1.17). Catalysed by 3-hydroxyacyl-CoA dehydrogenase / enoyl-CoA hydratase / 3-hydroxybutyryl-CoA epimerase: AEM42_14450.
  (2S,3S)-3-Hydroxy-2-methylbutanoyl-CoA <=> 2-Methylacetoacetyl-CoA. (2S,3S)-3-Hydroxy-2-methylbutanoyl-CoA + NAD+ <=> 2-Methylacetoacetyl-CoA + NADH + H+ (R04203, EC 1.1.1.35). Catalysed by 3-hydroxyacyl-CoA dehydrogenase / enoyl-CoA hydratase / 3-hydroxybutyryl-CoA epimerase: AEM42_14450.
  2-Methylacetoacetyl-CoA => Propanoyl-CoA + Acetyl-CoA. Propanoyl-CoA + Acetyl-CoA <=> CoA + 2-Methylacetoacetyl-CoA (R00927, EC 2.3.1.16). Catalysed by acetyl-CoA acyltransferase: AEM42_14425.
  Acetyl-CoA <=> Acetoacetyl-CoA. 2 Acetyl-CoA <=> CoA + Acetoacetyl-CoA (R00238, EC 2.3.1.16, 2.3.1.9). Catalysed by acetyl-CoA C-acetyltransferase: AEM42_09640, AEM42_14455; acetyl-CoA acyltransferase: AEM42_14425.
  2-Methylpropanoyl-CoA => 2-Methylprop-2-enoyl-CoA. 2-Methylpropanoyl-CoA + Acceptor <=> 2-Methylprop-2-enoyl-CoA + Reduced acceptor (R02661, EC 1.3.8.7). Catalysed by acyl-CoA dehydrogenase: AEM42_09175.
  2-Methylprop-2-enoyl-CoA => (S)-3-Hydroxyisobutyryl-CoA. 2-Methylprop-2-enoyl-CoA + H2O <=> (S)-3-Hydroxyisobutyryl-CoA (R04224, EC 4.2.1.17). Catalysed by 3-hydroxyacyl-CoA dehydrogenase / enoyl-CoA hydratase / 3-hydroxybutyryl-CoA epimerase: AEM42_14450.
  (S)-3-Hydroxyisobutyrate <=> (S)-Methylmalonate semialdehyde. (S)-3-Hydroxyisobutyrate + NAD+ <=> (S)-Methylmalonate semialdehyde + NADH + H+ (R05066, EC 1.1.1.31). Catalysed by 3-hydroxyisobutyrate dehydrogenase: AEM42_09585.
  (S)-Methylmalonate semialdehyde => Methylmalonate. (S)-Methylmalonate semialdehyde + NAD+ + H2O <=> Methylmalonate + NADH + H+ (R03869, EC 1.2.1.3). Catalysed by aldehyde dehydrogenase (NAD+): AEM42_10800.
  Methylmalonate => (R)-Methylmalonyl-CoA. Methylmalonate + CoA + ATP <=> (R)-Methylmalonyl-CoA + AMP + Diphosphate (R03383, EC 6.2.1.-). Catalysed by malonyl-CoA/methylmalonyl-CoA synthetase: AEM42_08650.
  3-Methylcrotonyl-CoA <=> 3-Hydroxyisovaleryl-CoA. 3-Hydroxyisovaleryl-CoA <=> 3-Methylcrotonyl-CoA + H2O (R04137, EC 4.2.1.17). Catalysed by 3-hydroxyacyl-CoA dehydrogenase / enoyl-CoA hydratase / 3-hydroxybutyryl-CoA epimerase: AEM42_14450.
  Acetoacetate => Acetoacetyl-CoA. ATP + Acetoacetate + CoA <=> AMP + Diphosphate + Acetoacetyl-CoA (R01357, EC 6.2.1.16). Catalysed by acetoacetyl-CoA synthetase: AEM42_05405.
  L-Valine <=> 3-Methyl-2-oxobutanoic acid. L-Valine + 2-Oxoglutarate <=> 3-Methyl-2-oxobutanoic acid + L-Glutamate (R01214, EC 2.6.1.42). Catalysed by branched-chain amino acid aminotransferase: AEM42_11690.
  2-Methyl-3-oxopropanoate => Propanoyl-CoA. 2-Methyl-3-oxopropanoate + CoA + NAD+ <=> Propanoyl-CoA + CO2 + NADH + H+ (R00922, EC 1.2.1.27). Catalysed by malonate-semialdehyde dehydrogenase (acetylating) / methylmalonate-semialdehyde dehydrogenase: AEM42_09595.
  L-Isoleucine <=> (S)-3-Methyl-2-oxopentanoic acid. L-Isoleucine + 2-Oxoglutarate <=> (S)-3-Methyl-2-oxopentanoic acid + L-Glutamate (R02199, EC 2.6.1.42). Catalysed by branched-chain amino acid aminotransferase: AEM42_11690.
  L-3-Aminoisobutanoate <=> (S)-Methylmalonate semialdehyde. L-Alanine + (S)-Methylmalonate semialdehyde <=> Pyruvate + L-3-Aminoisobutanoate (R04187, EC 2.6.1.18). Catalysed by beta-alanine--pyruvate transaminase: AEM42_13570.
  L-3-Aminoisobutanoate <=> (S)-Methylmalonate semialdehyde. L-3-Aminoisobutanoate + 2-Oxoglutarate <=> (S)-Methylmalonate semialdehyde + L-Glutamate (R04188, EC 2.6.1.22). Catalysed by 4-aminobutyrate aminotransferase / (S)-3-amino-2-methylpropionate transaminase / 5-aminovalerate transaminase: AEM42_01370.
